One subsystem of CG (cumbof/muODE), a genome-scale metabolic model of an organism or community that the file does not name: 3 reactions and 3 genes.

1. O-acetyl-L-homoserine:methanethiol 3-amino-3-carboxypropyltransferase, EC 2.5.1.49
   MTTL + O-Acetyl-L-homoserine -> H+ + L-Methionine + Acetate  (cytosol)
   Genes: CP102272_1_3332 or CP102272_1_47
   KEGG R00651; MetaNetX MNXR95634

2. O-acetyl-L-homoserine:hydrogen sulfide S-(3-amino-3-carboxypropyl)transferase, EC 2.5.1.49
   O-Acetyl-L-homoserine + H2S -> Acetate + Homocysteine  (cytosol)
   Genes: CP102272_1_3332 or CP102272_1_47
   KEGG R01287; MetaNetX MNXR95631

3. O3-acetyl-L-serine:thiosulfate 2-amino-2-carboxyethyltransferase (reducing, L-cysteine-forming), EC 2.5.1.49
   O-Acetyl-L-serine + H2S2O3 + trdrd -> H+ + Acetate + L-Cysteine + Sulfite + trdox  (cytosol)
   Genes: CP102272_1_3332 or CP102272_1_47 or CP102272_1_5349
   KEGG R04859; MetaNetX MNXR95636

Genes: CP102272_1_3332, CP102272_1_47, CP102272_1_5349

Subsystem: S-methyl-5-thio-alpha-D-ribose 1-phosphate degradation III